Path2Models BMID000000140580: Glutathione metabolism
Organism: Bacillus cereus (strain G9842)
13 reactions and 20 genes.
The model assigns no subsystems; reactions are grouped by the KEGG pathway of their KEGG reaction, so a group may be only a fragment of its pathway. Arrows are two-way because the pipeline did not curate directions.

reaction | equation | compartment | EC | gene rule | PMID
6-phospho-D-gluconate:NADP+ 2-oxidoreductase (decarboxylating) | CO(2) + D-ribulose 5-phosphate(2-) + NADPH <=> 6-phosphonatooxy-D-gluconate + NADP(+) | intracellular | 1.1.1.-, 1.1.1.44 | BCG9842_B1845 or BCG9842_B3070 or MetaCyc_GI5L_3423_MONOMER or MetaCyc_GI5L_2207_MONOMER | -
D-glucose-6-phosphate:NADP+ 1-oxidoreductase | H(+) + 6-O-phosphono-D-glucono-1,5-lactone + NADPH <=> NADP(+) + beta-D-glucose 6-phosphate(2-) | intracellular | 1.1.1.49 | BCG9842_B1843 or MetaCyc_GI5L_3425_MONOMER | -
Isocitrate:NADP+ oxidoreductase (decarboxylating) | CO(2) + 2-oxoglutarate + NADPH <=> NADP(+) + isocitrate(3-) | intracellular | 1.1.1.42 | BCG9842_B0535 | -
glutathione:NADP+ oxidoreductase | H(+) + glutathione disulfide(2-) + NADPH <=> NADP(+) + 2 glutathione | intracellular | 1.6.4.2, 1.8.1.7 | MetaCyc_GI5L_4092_MONOMER | -
glutathione:hydrogen-peroxide oxidoreductase | hydrogen peroxide + 2 glutathione <=> glutathione disulfide(2-) + 2 H2O | intracellular | 1.11.1.9 | BCG9842_B3184 or MetaCyc_GI5L_2093_MONOMER | -
glutathione:lipid-hydroperoxide oxidoreductase | lipid + glutathione disulfide(2-) + 2 H2O <=> alkyl hydroperoxide + 2 glutathione | intracellular | 1.11.1.12 | MetaCyc_GI5L_2093_MONOMER | -
gamma-L-glutamyl-L-cysteinyl-glycine:spermidine ligase (ADP-forming) | H(+) + glutathionylspermidinium(2+) + ADP + phosphate <=> spermidine(3+) + ATP + glutathione | intracellular | 6.3.1.8, 6.3.1.9 | BCG9842_0028 or BCG9842_B3706 or MetaCyc_GI5L_5693_MONOMER or MetaCyc_GI5L_1575_MONOMER | -
gamma-L-glutamyl-L-cysteinyl-glycine:spermidine amidase | spermidine(3+) + glutathione <=> glutathionylspermidinium(2+) + H2O | intracellular | 3.5.1.-, 3.5.1.78 | BCG9842_0028 or BCG9842_B3706 | -
S-adenosylmethioninamine:putrescine 3-aminopropyltransferase | H(+) + spermidine(3+) + 5'-S-methyl-5'-thioadenosine <=> putrescine + S-adenosylmethioninaminium | intracellular | 2.5.1.16 | BCG9842_B5458 or BCG9842_B5627 or MetaCyc_GI5L_5328_MONOMER or MetaCyc_GI5L_5495_MONOMER | -
S-adenosylmethioninamine:spermidine 3-aminopropyltransferase | H(+) + 5'-S-methyl-5'-thioadenosine + spermine(4+) <=> spermidine(3+) + S-adenosylmethioninaminium | intracellular | 2.5.1.16, 2.5.1.22 | BCG9842_B5458 or BCG9842_B5627 or MetaCyc_GI5L_5495_MONOMER | -
S-adenosylmethioninamine:cadaverine 3-aminopropyltransferase | H(+) + 5'-S-methyl-5'-thioadenosine + aminopropylcadaverine <=> S-adenosylmethioninaminium + cadaverine | intracellular | 2.5.1.16 | BCG9842_B5458 or BCG9842_B5627 | -
L-cysteinylglycine dipeptidase | H2O + L-cysteinylglycine <=> glycine + L-cysteine zwitterion | intracellular | 3.4.11.1, 3.4.11.2, 3.4.11.23, 3.4.13.-, 3.4.13.18, 3.4.13.3 | BCG9842_B0181 or BCG9842_B2888 | -
R04951 | H2O + R-S-Cysteinylglycine <=> S-alkyl-L-cysteine + glycine | intracellular | 3.4.11.1, 3.4.11.2, 3.4.11.23, 3.4.13.- | BCG9842_B0181 or BCG9842_B2888 | -